inulin degradation in Roseicyclus elongatus
Subsystem of Roseibacterium-elongatum (paromita98/RECONSTRUCTION-OF-GENOME-SCALE-METABOLIC-MODEL), a genome-scale metabolic model of Roseicyclus elongatus. It holds 5 reactions and 1 gene.

1. Raffinose fructohydrolase, EC 3.2.1.26
   H2O + Melitose => D-Fructose + Melibiose  (cytosol)
   Genes: NZ_CP004372_1_2879060_2880931

2. Stachyose fructohydrolase, EC 3.2.1.26
   H2O + Stachyose => D-Fructose + Manninotriose  (cytosol)
   Genes: NZ_CP004372_1_2879060_2880931

3. Sucrose 6-phosphate fructohydrolase, EC 3.2.1.26
   H2O + 6-Phosphosucrose => D-glucose-6-phosphate + D-Fructose  (cytosol)
   Genes: NZ_CP004372_1_2879060_2880931

4. sucrose alpha-glucohydrolase, EC 3.2.1.26, 3.2.1.48
   H2O + Sucrose => ALPHA-D-GLUCOSE + FRUCTOSE  (cytosol)
   Genes: NZ_CP004372_1_2879060_2880931

5. R06102, EC 3.2.1.26
   H2O + 6-Phosphosucrose => FRUCTOSE + 6-O-phosphonato-alpha-D-glucopyranose  (cytosol)
   Genes: NZ_CP004372_1_2879060_2880931